Fructose and mannose metabolism in Marvinbryantia formatexigens
Subsystem of Marvinbryantia_formatexigens_I_52_DSM_14469 (opencobra/cobratoolbox), a genome-scale metabolic model of Marvinbryantia formatexigens. It holds 9 reactions and 11 genes.

1. D-Fructose 1-phosphate D-glyceraldehyde-3-phosphate-lyase (FBA2), EC 4.1.2.13
   D-Fructose 1-phosphate <=> D-Glyceraldehyde + Dihydroxyacetone phosphate  (cytosol)
   Genes: 478749.5.peg.1172 or 478749.5.peg.2466 or 478749.5.peg.704

2. Rhamnulose-1-phosphate aldolase (RMPA), EC 4.1.2.19
   L-Rhamnulose 1-phosphate <=> Dihydroxyacetone phosphate + (S)-lactaldehyde  (cytosol)
   Genes: 478749.5.peg.1404

3. hexokinase (D-mannose:ATP) (HEX4), EC 2.7.1.1, 2.7.1.7
   ATP + D-Mannose => H+ + ADP + D-Mannose 6-phosphate  (cytosol)

4. mannose-6-phosphate isomerase (MAN6PI), EC 5.3.1.8
   D-Mannose 6-phosphate <=> D-Fructose 6-phosphate  (cytosol)
   Genes: 478749.5.peg.1956

5. phosphomannomutase (PMANM), EC 5.4.2.8
   D-Mannose 1-phosphate <=> D-Mannose 6-phosphate  (cytosol)
   Genes: 478749.5.peg.2100

6. L-rhamnose isomerase (RMI), EC 5.3.1.14
   L-Rhamnose <=> L-Rhamnulose  (cytosol)
   Genes: 478749.5.peg.1405

7. rhamnulokinase (RMK), EC 2.7.1.5
   ATP + L-Rhamnulose => H+ + ADP + L-Rhamnulose 1-phosphate  (cytosol)
   Genes: 478749.5.peg.1406

8. D-sorbitol dehydrogenase (D-fructose producing) (SBTD_D2), EC 1.1.1.14, 1.1.1.15
   NAD+ + D-glucitol => H+ + NADH + D-Fructose  (cytosol)
   Genes: 478749.5.peg.10 and 478749.5.peg.4207

9. hexokinase (D-fructose:ATP) (HEX7), EC 2.7.1.1, 2.7.1.4
   ATP + D-Fructose => H+ + ADP + D-Fructose 6-phosphate  (cytosol)
   Genes: 478749.5.peg.3241

Genes: 478749.5.peg.1172, 478749.5.peg.2466, 478749.5.peg.704, 478749.5.peg.3241, 478749.5.peg.1956, 478749.5.peg.2100, 478749.5.peg.1405, 478749.5.peg.1406, 478749.5.peg.1404, 478749.5.peg.10, 478749.5.peg.4207